1965661.0 (lanl/friendlyNets): Folate biosynthesis
Organism: Pseudoflavonifractor sp. An85
5 reactions and 4 genes.
The model file names no subsystems; reactions are grouped by the subsystem or pathway that their identifiers have in BiGG, VMH, KEGG or MetaCyc, so a group may be only a fragment of its pathway.

1. 2,5-Diaminopyrimidine nucleoside triphosphate mutase, EC 3.5.4.16
   2,5-Diaminopyrimidine nucleoside triphosphate <=> 2,5-Diamino-6-(5'-triphosphoryl-3',4'-trihydroxy-2'-oxopentyl)- amino-4-oxopyrimidine  (cytosol)
   Genes: WP_087256385.1

2. 2-Amino-4-hydroxy-6-(erythro-1,2,3-trihydroxypropyl) dihydropteridine triphosphate hydrolase, EC 3.5.4.16
   2,5-Diamino-6-(5'-triphosphoryl-3',4'-trihydroxy-2'-oxopentyl)- amino-4-oxopyrimidine => 7,8-Dihydroneopterin 3'-triphosphate + H2O  (cytosol)
   Genes: WP_087254688.1

3. 2-Amino-4-hydroxy-6-(erythro-1,2,3-trihydroxypropyl) dihydropteridine triphosphate phosphohydrolase (alkaline optimum), EC 3.1.3.1
   3 H2O + 7,8-Dihydroneopterin 3'-triphosphate => Dihydroneopterin + 3 Phosphate + 3 H+  (cytosol)
   Genes: WP_087256066.1

4. 7,8-dihydropteroate:L-glutamate ligase (ADP-forming), EC 6.3.2.12, 6.3.2.17
   Dihydropteroate + ATP + L-Glutamate => ADP + Phosphate + H+ + Dihydrofolate  (cytosol)
   Genes: WP_087253290.1 and WP_087253290.1

5. Tetrahydrofolate:L-glutamate gamma-ligase (ADP-forming), EC 6.3.2.17
   ATP + L-Glutamate + Tetrahydrofolate => THF-L-glutamate + ADP + Phosphate + H+  (cytosol)
   Genes: WP_087253290.1

Genes: WP_087254688.1, WP_087256385.1, WP_087256066.1, WP_087253290.1